Glycerophospholipid metabolism in Propionibacterium sp 5 U 42AFAA (part 2 of 2)
Subsystem of AGORA2 Propionibacterium sp 5 U 42AFAA, a genome-scale metabolic model of Propionibacterium sp 5 U 42AFAA, version 2.01. It holds 128 reactions and 23 genes.
Reactions are grouped by the subsystem they have in other AGORA2 strains.

70. isohexadecanoyl-1-acylglycerol-3-phosphate O-acyltransferase (ACOAAGPATI16), EC 2.3.1.51
   1-isohexadecanoyl-sn-glycerol 3-phosphate (14-methyl-pentadecanoyl, iso-C16) + fa6coa,Iso-C16:0 CoA Isohexadecanoyl-CoA → CoA + H+ + 1,2-diisohexadecanoyl-sn-glycerol 3-phosphate (14-methyl-pentadecanoyl, iso-C16)  (cytoplasm)
   Genes: HMPREF1003_RS05285 or HMPREF1003_RS09445 or HMPREF1003_RS02455
   MetaNetX MNXR28676

71. isohexadecanoyl-phosphatidate cytidylyltransferase (DASYNI16), EC 2.7.7.41
   CTP + H+ + 1,2-diisohexadecanoyl-sn-glycerol 3-phosphate (14-methyl-pentadecanoyl, iso-C16) → CDP-1,2-diisohexadecanoylglycerol (14-methyl-pentadecanoyl, iso-C16) + Diphosphate  (cytoplasm)
   Genes: HMPREF1003_RS00590
   MetaNetX MNXR80506

72. anteisopentadecanoyl-1-acylglycerol-3-phosphate O-acyltransferase (ACOAAGPATAI15), EC 2.3.1.51
   1-anteisopentadecanoyl-sn-glycerol 3-phosphate (12-methyl-tetradecanoyl, anteiso-C15) + fa4coa,Anteiso-C15:0 CoA Anteisopentadecanoyl-CoA → CoA + H+ + 1,2-dianteisopentadecanoyl-sn-glycerol 3-phosphate (12-methyl-tetradecanoyl, anteiso-C15)  (cytoplasm)
   Genes: HMPREF1003_RS02455 or HMPREF1003_RS09445 or HMPREF1003_RS05285
   MetaNetX MNXR28675

73. anteisopentadecanoyl-phosphatidate cytidylyltransferase (DASYNAI15), EC 2.7.7.41
   CTP + H+ + 1,2-dianteisopentadecanoyl-sn-glycerol 3-phosphate (12-methyl-tetradecanoyl, anteiso-C15) → CDP-1,2-dianteisopentadecanoylglycerol (12-methyl-tetradecanoyl, anteiso-C15) + Diphosphate  (cytoplasm)
   Genes: HMPREF1003_RS00590
   MetaNetX MNXR80505

74. CDP-diacylglycerol synthetase (n-C12:0) (DASYN120), EC 2.7.7.41
   CTP + H+ + 1,2-didodecanoyl-sn-glycerol 3-phosphate → CDP-1,2-didodecanoylglycerol + Diphosphate  (cytoplasm)
   Genes: HMPREF1003_RS00590
   MetaNetX MNXR68647

75. 1-tetradecanoyl-sn-glycerol 3-phosphate O-acyltransferase (n-C14:0) (AGPAT140), EC 2.3.1.51
   1-tetradecanoyl-sn-glycerol 3-phosphate + Myristoyl-ACP (n-C14:0ACP) → acyl carrier protein + 1,2-ditetradecanoyl-sn-glycerol 3-phosphate  (cytoplasm)
   Genes: HMPREF1003_RS02455 or HMPREF1003_RS05285 or HMPREF1003_RS09445
   MetaNetX MNXR81582

76. 1-tetradec-7-enoyl-sn-glycerol 3-phosphate O-acyltransferase (n-C14:1) (AGPAT141), EC 2.3.1.51
   1-tetradec-7-enoyl-sn-glycerol 3-phosphate + cis-tetradec-7-enoyl-[acyl-carrier protein] (n-C14:1) → acyl carrier protein + 1,2-ditetradec-7-enoyl-sn-glycerol 3-phosphate  (cytoplasm)
   Genes: HMPREF1003_RS05285 or HMPREF1003_RS09445 or HMPREF1003_RS02455
   MetaNetX MNXR68313

77. CDP-diacylglycerol synthetase (n-C14:1) (DASYN141), EC 2.7.7.41
   CTP + H+ + 1,2-ditetradec-7-enoyl-sn-glycerol 3-phosphate → CDP-1,2-ditetradec-7-enoylglycerol + Diphosphate  (cytoplasm)
   Genes: HMPREF1003_RS00590
   MetaNetX MNXR68649

78. 1-hexadecanoyl-sn-glycerol 3-phosphate O-acyltransferase (n-C16:0) (AGPAT160), EC 2.3.1.51
   1-hexadecanoyl-sn-glycerol 3-phosphate + Palmitoyl-ACP (n-C16:0ACP) → acyl carrier protein + 1,2-dihexadecanoyl-sn-glycerol 3-phosphate  (cytoplasm)
   Genes: HMPREF1003_RS02455 or HMPREF1003_RS09445 or HMPREF1003_RS05285
   MetaNetX MNXR81583

79. 1-hexadec-7-enoyl-sn-glycerol 3-phosphate O-acyltransferase (n-C16:1) (AGPAT161), EC 2.3.1.51
   1-hexadec-9-enoyl-sn-glycerol 3-phosphate + cis-hexadec-9-enoyl-[acyl-carrier protein] (n-C16:1) → acyl carrier protein + 1,2-dihexadec-9-enoyl-sn-glycerol 3-phosphate  (cytoplasm)
   Genes: HMPREF1003_RS02455 or HMPREF1003_RS05285 or HMPREF1003_RS09445
   MetaNetX MNXR81585

80. CDP-diacylglycerol synthetase (n-C16:1) (DASYN161), EC 2.7.7.41
   CTP + H+ + 1,2-dihexadec-9-enoyl-sn-glycerol 3-phosphate → CDP-1,2-dihexadec-9-enoylglycerol + Diphosphate  (cytoplasm)
   Genes: HMPREF1003_RS00590
   MetaNetX MNXR68652

81. 1-octadec-7-enoyl-sn-glycerol 3-phosphate O-acyltransferase (n-C18:1) (AGPAT181), EC 2.3.1.51
   1-octadec-11-enoyl-sn-glycerol 3-phosphate + cis-octadec-11-enoyl-[acyl-carrier protein] (n-C18:1) → acyl carrier protein + 1,2-dioctadec-11-enoyl-sn-glycerol 3-phosphate  (cytoplasm)
   Genes: HMPREF1003_RS09445 or HMPREF1003_RS05285 or HMPREF1003_RS02455
   MetaNetX MNXR81588

82. CDP-diacylglycerol synthetase (n-C18:1) (DASYN181), EC 2.7.7.41
   CTP + H+ + 1,2-dioctadec-11-enoyl-sn-glycerol 3-phosphate → CDP-1,2-dioctadec-11-enoylglycerol + Diphosphate  (cytoplasm)
   Genes: HMPREF1003_RS00590
   MetaNetX MNXR68654

83. apolipoprotein N acyl transferase (APAT), EC 2.3.1.-
   Acetyl-CoA + H2O + 2,3,4,5-Tetrahydrodipicolinate ⇌ N Acetyl L 2 amino 6 oxopimelate + CoA  (cytoplasm)
   Genes: HMPREF1003_RS08035
   MetaNetX MNXR7835

84. dihydroxyacetone kinase (DHAK), EC 2.7.1.29
   ATP + glycerone → ADP + Dihydroxyacetone phosphate + H+  (cytoplasm)
   Genes: HMPREF1003_RS05760
   MetaNetX MNXR1537

85. Glycerophosphodiester Phosphodiesterase (Glycerophosphocholine) (GPDDA1), EC 3.1.4.2, 3.1.4.46
   sn-Glycero-3-phosphocholine + H2O → Choline + Glycerol 3-phosphate + H+  (cytoplasm)
   Genes: HMPREF1003_RS01375 or HMPREF1003_RS03030
   Rhea 16064; KEGG R01030; MetaNetX MNXR100410

86. Lysophospholipase L1 (2-acylglycerophosphotidate, n-C12:0) (LPLIPAL1A120), EC 3.1.1.5
   1-acyl-sn-glycerol 3-phosphate(2-) + H2O → laurate + Glycerol 3-phosphate + H+  (cytoplasm)
   Genes: HMPREF1003_RS05905 or HMPREF1003_RS05900 or HMPREF1003_RS10645 or HMPREF1003_RS00115 or HMPREF1003_RS00110
   MetaNetX MNXR3269

87. Lysophospholipase L1 (2-acylglycerophosphotidate, n-C14:0) (LPLIPAL1A140), EC 3.1.1.5
   1-tetradecanoyl-sn-glycerol 3-phosphate + H2O → Glycerol 3-phosphate + H+ + tetradecanoate (n-C14:0)  (cytoplasm)
   Genes: HMPREF1003_RS05905 or HMPREF1003_RS10645 or HMPREF1003_RS05900 or HMPREF1003_RS00115 or HMPREF1003_RS00110
   MetaNetX MNXR3270

88. Lysophospholipase L1 (2-acylglycerophosphotidate, n-C14:1) (LPLIPAL1A141), EC 3.1.1.5
   1-tetradec-7-enoyl-sn-glycerol 3-phosphate + H2O → Glycerol 3-phosphate + H+ + tetradecenoate (n-C14:1)  (cytoplasm)
   Genes: HMPREF1003_RS05900 or HMPREF1003_RS10645 or HMPREF1003_RS05905 or HMPREF1003_RS00115 or HMPREF1003_RS00110
   MetaNetX MNXR69333

89. Lysophospholipase L1 (2-acylglycerophosphotidate, n-C16:0) (LPLIPAL1A160), EC 3.1.1.5
   1-hexadecanoyl-sn-glycerol 3-phosphate + H2O → Glycerol 3-phosphate + H+ + Hexadecanoate (n-C16:0)  (cytoplasm)
   Genes: HMPREF1003_RS10645 or HMPREF1003_RS05900 or HMPREF1003_RS05905 or HMPREF1003_RS00110 or HMPREF1003_RS00115
   MetaNetX MNXR69334

90. Lysophospholipase L1 (2-acylglycerophosphotidate, n-C16:1) (LPLIPAL1A161), EC 3.1.1.5
   1-hexadec-9-enoyl-sn-glycerol 3-phosphate + H2O → Glycerol 3-phosphate + H+ + Hexadecenoate (n-C16:1)  (cytoplasm)
   Genes: HMPREF1003_RS05900 or HMPREF1003_RS10645 or HMPREF1003_RS05905 or HMPREF1003_RS00115 or HMPREF1003_RS00110
   MetaNetX MNXR80380

91. Lysophospholipase L1 (2-acylglycerophosphotidate, n-C18:1) (LPLIPAL1A181), EC 3.1.1.5
   1-octadec-11-enoyl-sn-glycerol 3-phosphate + H2O → Glycerol 3-phosphate + H+ + octadecenoate (n-C18:1)  (cytoplasm)
   Genes: HMPREF1003_RS05905 or HMPREF1003_RS10645 or HMPREF1003_RS05900 or HMPREF1003_RS00110 or HMPREF1003_RS00115
   MetaNetX MNXR69337

92. Lysophospholipase L1 (2-acylglycerophosphoethanolamine, n-C12:0) (LPLIPAL1E120), EC 3.1.1.5
   1-Acyl-sn-glycero-3-phosphoethanolamine (n-C12:0) + H2O → laurate + sn-Glycero-3-phosphoethanolamine + H+  (cytoplasm)
   Genes: HMPREF1003_RS05905 or HMPREF1003_RS10645 or HMPREF1003_RS05900 or HMPREF1003_RS00110 or HMPREF1003_RS00115
   MetaNetX MNXR94194

93. Glycerophosphodiester phosphodiesterase (Glycerophosphoethanolamine) (GPDDA2), EC 3.1.4.46
   sn-Glycero-3-phosphoethanolamine + H2O → Ethanolamine + Glycerol 3-phosphate + H+  (cytoplasm)
   Genes: HMPREF1003_RS01375 or HMPREF1003_RS03030
   MetaNetX MNXR2803

94. Lysophospholipase L1 (2-acylglycerophosphoethanolamine, n-C14:0) (LPLIPAL1E140), EC 3.1.1.5
   1-Acyl-sn-glycero-3-phosphoethanolamine (n-C14:0) + H2O → sn-Glycero-3-phosphoethanolamine + H+ + tetradecanoate (n-C14:0)  (cytoplasm)
   Genes: HMPREF1003_RS10645 or HMPREF1003_RS05900 or HMPREF1003_RS05905 or HMPREF1003_RS00115 or HMPREF1003_RS00110
   MetaNetX MNXR3277

95. Lysophospholipase L1 (2-acylglycerophosphoethanolamine, n-C14:1) (LPLIPAL1E141), EC 3.1.1.5
   1-Acyl-sn-glycero-3-phosphoethanolamine (n-C14:1) + H2O → sn-Glycero-3-phosphoethanolamine + H+ + tetradecenoate (n-C14:1)  (cytoplasm)
   Genes: HMPREF1003_RS05905 or HMPREF1003_RS10645 or HMPREF1003_RS05900 or HMPREF1003_RS00115 or HMPREF1003_RS00110
   MetaNetX MNXR94195

96. Lysophospholipase L1 (2-acylglycerophosphoethanolamine, n-C16:0) (LPLIPAL1E160), EC 3.1.1.5
   1-Acyl-sn-glycero-3-phosphoethanolamine (n-C16:0) + H2O → sn-Glycero-3-phosphoethanolamine + H+ + Hexadecanoate (n-C16:0)  (cytoplasm)
   Genes: HMPREF1003_RS05900 or HMPREF1003_RS10645 or HMPREF1003_RS05905 or HMPREF1003_RS00115 or HMPREF1003_RS00110
   MetaNetX MNXR3279

97. Lysophospholipase L1 (2-acylglycerophosphoethanolamine, n-C16:1) (LPLIPAL1E161), EC 3.1.1.5
   1-Acyl-sn-glycero-3-phosphoethanolamine (n-C16:1) + H2O → sn-Glycero-3-phosphoethanolamine + H+ + Hexadecenoate (n-C16:1)  (cytoplasm)
   Genes: HMPREF1003_RS05905 or HMPREF1003_RS10645 or HMPREF1003_RS05900 or HMPREF1003_RS00110 or HMPREF1003_RS00115
   MetaNetX MNXR94196

98. Lysophospholipase L1 (2-acylglycerophosphoethanolamine, n-C18:0) (LPLIPAL1E180), EC 3.1.1.5
   1-Acyl-sn-glycero-3-phosphoethanolamine (n-C18:0) + H2O → sn-Glycero-3-phosphoethanolamine + H+ + octadecanoate (n-C18:0)  (cytoplasm)
   Genes: HMPREF1003_RS10645 or HMPREF1003_RS05900 or HMPREF1003_RS05905 or HMPREF1003_RS00110 or HMPREF1003_RS00115
   MetaNetX MNXR80382

99. Lysophospholipase L1 (2-acylglycerophosphoethanolamine, n-C18:1) (LPLIPAL1E181), EC 3.1.1.5
   1-Acyl-sn-glycero-3-phosphoethanolamine (n-C18:1) + H2O → sn-Glycero-3-phosphoethanolamine + H+ + octadecenoate (n-C18:1)  (cytoplasm)
   Genes: HMPREF1003_RS10645 or HMPREF1003_RS05900 or HMPREF1003_RS05905 or HMPREF1003_RS00115 or HMPREF1003_RS00110
   MetaNetX MNXR80383

100. Lysophospholipase L1 (2-acylglycerophosphoglycerol, n-C12:0) (LPLIPAL1G120), EC 3.1.1.5
   1-Acyl-sn-glycero-3-phosphoglycerol (n-C12:0) + H2O → laurate + Glycerophosphoglycerol + H+  (cytoplasm)
   Genes: HMPREF1003_RS10645 or HMPREF1003_RS05900 or HMPREF1003_RS05905 or HMPREF1003_RS00115 or HMPREF1003_RS00110
   MetaNetX MNXR94197

101. Glycerophosphodiester phosphodiesterase (Glycerophosphoglycerol) (GPDDA4), EC 3.1.4.46
   Glycerophosphoglycerol + H2O → Glycerol 3-phosphate + Glycerol + H+  (cytoplasm)
   Genes: HMPREF1003_RS03030 or HMPREF1003_RS01375
   MetaNetX MNXR69183

102. Lysophospholipase L1 (2-acylglycerophosphoglycerol, n-C14:0) (LPLIPAL1G140), EC 3.1.1.5
   1-Acyl-sn-glycero-3-phosphoglycerol (n-C14:0) + H2O → Glycerophosphoglycerol + H+ + tetradecanoate (n-C14:0)  (cytoplasm)
   Genes: HMPREF1003_RS05905 or HMPREF1003_RS05900 or HMPREF1003_RS10645 or HMPREF1003_RS00110 or HMPREF1003_RS00115
   MetaNetX MNXR94198

103. Lysophospholipase L1 (2-acylglycerophosphoglycerol, n-C14:1) (LPLIPAL1G141), EC 3.1.1.5
   1-Acyl-sn-glycero-3-phosphoglycerol (n-C14:1) + H2O → Glycerophosphoglycerol + H+ + tetradecenoate (n-C14:1)  (cytoplasm)
   Genes: HMPREF1003_RS05905 or HMPREF1003_RS10645 or HMPREF1003_RS05900 or HMPREF1003_RS00110 or HMPREF1003_RS00115
   MetaNetX MNXR94199

104. Lysophospholipase L1 (2-acylglycerophosphoglycerol, n-C16:0) (LPLIPAL1G160), EC 3.1.1.5
   1-Acyl-sn-glycero-3-phosphoglycerol (n-C16:0) + H2O → Glycerophosphoglycerol + H+ + Hexadecanoate (n-C16:0)  (cytoplasm)
   Genes: HMPREF1003_RS05905 or HMPREF1003_RS05900 or HMPREF1003_RS10645 or HMPREF1003_RS00115 or HMPREF1003_RS00110
   MetaNetX MNXR94200

105. Lysophospholipase L1 (2-acylglycerophosphoglycerol, n-C16:1) (LPLIPAL1G161), EC 3.1.1.5
   1-Acyl-sn-glycero-3-phosphoglycerol (n-C16:1) + H2O → Glycerophosphoglycerol + H+ + Hexadecenoate (n-C16:1)  (cytoplasm)
   Genes: HMPREF1003_RS10645 or HMPREF1003_RS05900 or HMPREF1003_RS05905 or HMPREF1003_RS00110 or HMPREF1003_RS00115
   MetaNetX MNXR94201

106. Lysophospholipase L1 (2-acylglycerophosphoglycerol, n-C18:0) (LPLIPAL1G180), EC 3.1.1.5
   1-Acyl-sn-glycero-3-phosphoglycerol (n-C18:0) + H2O → Glycerophosphoglycerol + H+ + octadecanoate (n-C18:0)  (cytoplasm)
   Genes: HMPREF1003_RS05900 or HMPREF1003_RS10645 or HMPREF1003_RS05905 or HMPREF1003_RS00110 or HMPREF1003_RS00115
   MetaNetX MNXR94202

107. Lysophospholipase L1 (2-acylglycerophosphoglycerol, n-C18:1) (LPLIPAL1G181), EC 3.1.1.5
   1-Acyl-sn-glycero-3-phosphoglycerol (n-C18:1) + H2O → Glycerophosphoglycerol + H+ + octadecenoate (n-C18:1)  (cytoplasm)
   Genes: HMPREF1003_RS05900 or HMPREF1003_RS10645 or HMPREF1003_RS05905 or HMPREF1003_RS00115 or HMPREF1003_RS00110
   MetaNetX MNXR69346

108. Lysophospholipase L2 (2-acylglycerophosphotidate, n-C12:0) (LPLIPAL2A120), EC 3.1.1.5
   2-dodecanoyl-sn-glycerol 3-phosphate + H2O → laurate + Glycerol 3-phosphate + 2 H+  (cytoplasm)
   Genes: HMPREF1003_RS05900 or HMPREF1003_RS10645 or HMPREF1003_RS05905 or HMPREF1003_RS00110 or HMPREF1003_RS00115
   MetaNetX MNXR69347

109. Lysophospholipase L2 (2-acylglycerophosphotidate, n-C14:0) (LPLIPAL2A140), EC 3.1.1.5
   2-tetradecanoyl-sn-glycerol 3-phosphate + H2O → Glycerol 3-phosphate + 2 H+ + tetradecanoate (n-C14:0)  (cytoplasm)
   Genes: HMPREF1003_RS05900 or HMPREF1003_RS10645 or HMPREF1003_RS05905 or HMPREF1003_RS00110 or HMPREF1003_RS00115
   MetaNetX MNXR69348

110. Lysophospholipase L2 (2-acylglycerophosphotidate, n-C14:1) (LPLIPAL2A141), EC 3.1.1.5
   2-tetradec-7-enoyl-sn-glycerol 3-phosphate + H2O → Glycerol 3-phosphate + 2 H+ + tetradecenoate (n-C14:1)  (cytoplasm)
   Genes: HMPREF1003_RS05905 or HMPREF1003_RS05900 or HMPREF1003_RS10645 or HMPREF1003_RS00110 or HMPREF1003_RS00115
   MetaNetX MNXR69349

111. Lysophospholipase L2 (2-acylglycerophosphotidate, n-C16:0) (LPLIPAL2A160), EC 3.1.1.5
   2-hexadecanoyl-sn-glycerol 3-phosphate + H2O → Glycerol 3-phosphate + 2 H+ + Hexadecanoate (n-C16:0)  (cytoplasm)
   Genes: HMPREF1003_RS05905 or HMPREF1003_RS10645 or HMPREF1003_RS05900 or HMPREF1003_RS00110 or HMPREF1003_RS00115
   MetaNetX MNXR83224

112. Lysophospholipase L2 (2-acylglycerophosphotidate, n-C16:1) (LPLIPAL2A161), EC 3.1.1.5
   2-hexadec-9-enoyl-sn-glycerol 3-phosphate + H2O → Glycerol 3-phosphate + 2 H+ + Hexadecenoate (n-C16:1)  (cytoplasm)
   Genes: HMPREF1003_RS05905 or HMPREF1003_RS10645 or HMPREF1003_RS05900 or HMPREF1003_RS00115 or HMPREF1003_RS00110
   MetaNetX MNXR80385

113. Lysophospholipase L2 (2-acylglycerophosphotidate, n-C18:0) (LPLIPAL2A180), EC 3.1.1.5
   2-octadecanoyl-sn-glycerol 3-phosphate + H2O → Glycerol 3-phosphate + 2 H+ + octadecanoate (n-C18:0)  (cytoplasm)
   Genes: HMPREF1003_RS05900 or HMPREF1003_RS10645 or HMPREF1003_RS05905 or HMPREF1003_RS00110 or HMPREF1003_RS00115
   MetaNetX MNXR83225

114. Lysophospholipase L2 (2-acylglycerophosphotidate, n-C18:1) (LPLIPAL2A181), EC 3.1.1.5
   2-octadec-11-enoyl-sn-glycerol 3-phosphate + H2O → Glycerol 3-phosphate + 2 H+ + octadecenoate (n-C18:1)  (cytoplasm)
   Genes: HMPREF1003_RS05905 or HMPREF1003_RS05900 or HMPREF1003_RS10645 or HMPREF1003_RS00110 or HMPREF1003_RS00115
   MetaNetX MNXR69352

115. Lysophospholipase L2 (2-acylglycerophosphoethanolamine, n-C12:0) (LPLIPAL2E120), EC 3.1.1.5
   2-Acyl-sn-glycero-3-phosphoethanolamine (n-C12:0) + H2O → laurate + sn-Glycero-3-phosphoethanolamine + H+  (cytoplasm)
   Genes: HMPREF1003_RS05900 or HMPREF1003_RS10645 or HMPREF1003_RS05905 or HMPREF1003_RS00110 or HMPREF1003_RS00115
   MetaNetX MNXR94217

116. Lysophospholipase L2 (2-acylglycerophosphoethanolamine, n-C14:0) (LPLIPAL2E140), EC 3.1.1.5
   2-Acyl-sn-glycero-3-phosphoethanolamine (n-C14:0) + H2O → sn-Glycero-3-phosphoethanolamine + H+ + tetradecanoate (n-C14:0)  (cytoplasm)
   Genes: HMPREF1003_RS05905 or HMPREF1003_RS10645 or HMPREF1003_RS05900 or HMPREF1003_RS00110 or HMPREF1003_RS00115
   MetaNetX MNXR3312

117. Lysophospholipase L2 (2-acylglycerophosphoethanolamine, n-C14:1) (LPLIPAL2E141), EC 3.1.1.5
   2-Acyl-sn-glycero-3-phosphoethanolamine (n-C14:1) + H2O → sn-Glycero-3-phosphoethanolamine + H+ + tetradecenoate (n-C14:1)  (cytoplasm)
   Genes: HMPREF1003_RS10645 or HMPREF1003_RS05900 or HMPREF1003_RS05905 or HMPREF1003_RS00115 or HMPREF1003_RS00110
   MetaNetX MNXR94218

118. Lysophospholipase L2 (2-acylglycerophosphoethanolamine, n-C16:0) (LPLIPAL2E160), EC 3.1.1.5
   2-Acyl-sn-glycero-3-phosphoethanolamine (n-C16:0) + H2O → sn-Glycero-3-phosphoethanolamine + H+ + Hexadecanoate (n-C16:0)  (cytoplasm)
   Genes: HMPREF1003_RS10645 or HMPREF1003_RS05900 or HMPREF1003_RS05905 or HMPREF1003_RS00115 or HMPREF1003_RS00110
   MetaNetX MNXR69370

119. Lysophospholipase L2 (2-acylglycerophosphoethanolamine, n-C16:1) (LPLIPAL2E161), EC 3.1.1.5
   2-Acyl-sn-glycero-3-phosphoethanolamine (n-C16:1) + H2O → sn-Glycero-3-phosphoethanolamine + H+ + Hexadecenoate (n-C16:1)  (cytoplasm)
   Genes: HMPREF1003_RS05900 or HMPREF1003_RS10645 or HMPREF1003_RS05905 or HMPREF1003_RS00115 or HMPREF1003_RS00110
   MetaNetX MNXR94219

120. Lysophospholipase L2 (2-acylglycerophosphoethanolamine, n-C18:0) (LPLIPAL2E180), EC 3.1.1.5
   2-Acyl-sn-glycero-3-phosphoethanolamine (n-C18:0) + H2O → sn-Glycero-3-phosphoethanolamine + H+ + octadecanoate (n-C18:0)  (cytoplasm)
   Genes: HMPREF1003_RS10645 or HMPREF1003_RS05900 or HMPREF1003_RS05905 or HMPREF1003_RS00110 or HMPREF1003_RS00115
   MetaNetX MNXR69371

121. Lysophospholipase L2 (2-acylglycerophosphoethanolamine, n-C18:1) (LPLIPAL2E181), EC 3.1.1.5
   2-Acyl-sn-glycero-3-phosphoethanolamine (n-C18:1) + H2O → sn-Glycero-3-phosphoethanolamine + H+ + octadecenoate (n-C18:1)  (cytoplasm)
   Genes: HMPREF1003_RS05905 or HMPREF1003_RS10645 or HMPREF1003_RS05900 or HMPREF1003_RS00110 or HMPREF1003_RS00115
   MetaNetX MNXR94220

122. Lysophospholipase L2 (2-acylglycerophosphoglycerol, n-C12:0) (LPLIPAL2G120), EC 3.1.1.5
   2-Acyl-sn-glycero-3-phosphoglycerol (n-C12:0) + H2O → laurate + Glycerophosphoglycerol + H+  (cytoplasm)
   Genes: HMPREF1003_RS05900 or HMPREF1003_RS10645 or HMPREF1003_RS05905 or HMPREF1003_RS00110 or HMPREF1003_RS00115
   MetaNetX MNXR94221

123. Lysophospholipase L2 (2-acylglycerophosphoglycerol, n-C14:0) (LPLIPAL2G140), EC 3.1.1.5
   2-Acyl-sn-glycero-3-phosphoglycerol (n-C14:0) + H2O → Glycerophosphoglycerol + H+ + tetradecanoate (n-C14:0)  (cytoplasm)
   Genes: HMPREF1003_RS10645 or HMPREF1003_RS05900 or HMPREF1003_RS05905 or HMPREF1003_RS00115 or HMPREF1003_RS00110
   MetaNetX MNXR94222

124. Lysophospholipase L2 (2-acylglycerophosphoglycerol, n-C14:1) (LPLIPAL2G141), EC 3.1.1.5
   2-Acyl-sn-glycero-3-phosphoglycerol (n-C14:1) + H2O → Glycerophosphoglycerol + H+ + tetradecenoate (n-C14:1)  (cytoplasm)
   Genes: HMPREF1003_RS05900 or HMPREF1003_RS10645 or HMPREF1003_RS05905 or HMPREF1003_RS00110 or HMPREF1003_RS00115
   MetaNetX MNXR94223

125. Lysophospholipase L2 (2-acylglycerophosphoglycerol, n-C16:0) (LPLIPAL2G160), EC 3.1.1.5
   2-Acyl-sn-glycero-3-phosphoglycerol (n-C16:0) + H2O → Glycerophosphoglycerol + H+ + Hexadecanoate (n-C16:0)  (cytoplasm)
   Genes: HMPREF1003_RS05900 or HMPREF1003_RS10645 or HMPREF1003_RS05905 or HMPREF1003_RS00110 or HMPREF1003_RS00115
   MetaNetX MNXR94224

126. Lysophospholipase L2 (2-acylglycerophosphoglycerol, n-C16:1) (LPLIPAL2G161), EC 3.1.1.5
   2-Acyl-sn-glycero-3-phosphoglycerol (n-C16:1) + H2O → Glycerophosphoglycerol + H+ + Hexadecenoate (n-C16:1)  (cytoplasm)
   Genes: HMPREF1003_RS05905 or HMPREF1003_RS05900 or HMPREF1003_RS10645 or HMPREF1003_RS00110 or HMPREF1003_RS00115
   MetaNetX MNXR94225

127. Lysophospholipase L2 (2-acylglycerophosphoglycerol, n-C18:0) (LPLIPAL2G180), EC 3.1.1.5
   2-Acyl-sn-glycero-3-phosphoglycerol (n-C18:0) + H2O → Glycerophosphoglycerol + H+ + octadecanoate (n-C18:0)  (cytoplasm)
   Genes: HMPREF1003_RS05905 or HMPREF1003_RS05900 or HMPREF1003_RS10645 or HMPREF1003_RS00115 or HMPREF1003_RS00110
   MetaNetX MNXR94226

128. Lysophospholipase L2 (2-acylglycerophosphoglycerol, n-C18:1) (LPLIPAL2G181), EC 3.1.1.5
   2-Acyl-sn-glycero-3-phosphoglycerol (n-C18:1) + H2O → Glycerophosphoglycerol + H+ + octadecenoate (n-C18:1)  (cytoplasm)
   Genes: HMPREF1003_RS05905 or HMPREF1003_RS10645 or HMPREF1003_RS05900 or HMPREF1003_RS00110 or HMPREF1003_RS00115
   MetaNetX MNXR94227